Oxidative phosphorylation - Mycoplasmoides gallisepticum NC08_2008.031-4-3P
KEGG pathway mgan00190
Organism: Mycoplasmoides gallisepticum NC08_2008.031-4-3P (Prokaryotes > Bacteria > Mycoplasmatota > Mycoplasmoides)
Derived from the reference map by orthology, which does not show that the pathway is active here.
Class: Metabolism > Energy metabolism

Genes
* atpA (HFMG08NCA_2261): ATP synthase F1 subunit alpha [K02111; EC 7.1.2.2, 7.2.2.1]
* aptA (HFMG08NCA_4902): F0F1 ATP synthase subunit alpha [K02111; EC 7.1.2.2, 7.2.2.1]
* atpD (HFMG08NCA_2279): ATP synthase F1 subunit beta [K02112; EC 7.1.2.2, 7.2.2.1]
* atpD (HFMG08NCA_5229): F0F1 ATP synthase subunit beta domain protein [K02112; EC 7.1.2.2, 7.2.2.1]
* atpG (HFMG08NCA_2270): ATP synthase F1 gamma chain [K02115]
* atpH (HFMG08NCA_2256): ATP synthase F1 delta chain [K02113]
* atpB (HFMG08NCA_2244): ATP synthase F0 a chain [K02108]
* atpF (HFMG08NCA_2252): ATP synthase B chain [K02109]
* atpE (HFMG08NCA_2251): ATP synthase C chain [K02110]
* ppa (HFMG08NCA_2091): Inorganic pyrophosphatase [K01507; EC 3.6.1.1]

Modules complete in this genome
* F-type ATPase, prokaryotes and chloroplasts (M00157)
